AGORA2 Escherichia coli O104 H4 str Ec11 4988: Histidine metabolism
Organism: Escherichia coli O104 H4 str Ec11 4988
16 reactions and 18 genes.

1. ATP phosphoribosyltransferase, EC 2.4.2.17
   ATP + 5-Phospho-alpha-D-ribose 1-diphosphate -> Diphosphate + 1-(5-Phosphoribosyl)-ATP  (cytosol)
   Genes: 1240764.3.2255_1.peg

2. phosphoribosyl-ATP pyrophosphatase, EC 3.6.1.31
   Water + 1-(5-Phosphoribosyl)-ATP -> proton + Diphosphate + 1-(5-Phosphoribosyl)-AMP  (cytosol)
   Genes: 1240764.3.2262_5_4.peg

3. phosphoribosyl-AMP cyclohydrolase, EC 3.5.4.19
   Water + 1-(5-Phosphoribosyl)-AMP -> 1-(5-Phosphoribosyl)-5-[(5-phosphoribosylamino)methylideneamino]imidazole-4-carboxamide  (cytosol)
   Genes: 1240764.3.2262_5_4.peg

4. 1-(5-phosphoribosyl)-5-[(5-phosphoribosylamino)methylideneamino)imidazole-4-carboxamide isomerase, EC 5.3.1.16
   1-(5-Phosphoribosyl)-5-[(5-phosphoribosylamino)methylideneamino]imidazole-4-carboxamide <-> 5-[(5-phospho-1-deoxyribulos-1-ylamino)methylideneamino]-1-(5-phosphoribosyl)imidazole-4-carboxamide  (cytosol)
   Genes: 1240764.3.2260_6.peg

5. Imidazole-glycerol-3-phosphate synthase, EC 2.4.2.-
   L-glutamine + 5-[(5-phospho-1-deoxyribulos-1-ylamino)methylideneamino]-1-(5-phosphoribosyl)imidazole-4-carboxamide -> 5-Amino-1-(5-Phospho-D-ribosyl)imidazole-4-carboxamide + D-erythro-1-(Imidazol-4-yl)glycerol 3-phosphate + L-glutamate + proton  (cytosol)
   Genes: 1240764.3.2259_7.peg

6. imidazoleglycerol-phosphate dehydratase, EC 4.2.1.19
   D-erythro-1-(Imidazol-4-yl)glycerol 3-phosphate -> Water + 3-(Imidazol-4-yl)-2-oxopropyl phosphate  (cytosol)
   Genes: 1240764.3.2258_11_8.peg

7. Histidinol-phosphate aminotransferase (EC 2.6.1.9)
   2-Oxoglutarate + L-Histidinol phosphate <-> L-glutamate + 3-(Imidazol-4-yl)-2-oxopropyl phosphate  (cytosol)
   Genes: 1240764.3.2257_9.peg

8. formimidoylglutamase, EC 3.5.3.8
   N-Formimidoyl-L-glutamate + Water + proton -> Formamide + L-glutamate  (cytosol)
   Genes: BAE65_RS22530

9. histidinol-phosphatase, EC 3.1.3.15
   Water + L-Histidinol phosphate -> L-Histidinol + hydrogenphosphate  (cytosol)
   Genes: 1240764.3.2258_11_8.peg

10. histidinol dehydrogenase, EC 1.1.1.23
   Water + L-Histidinol + 2 Nicotinamide adenine dinucleotide -> 3 proton + L-histidine + 2 Nicotinamide adenine dinucleotide - reduced  (cytosol)
   Genes: 1240764.3.2256_15.peg

11. Histidine Decarboxylase, EC 4.1.1.22, 4.1.1.28
   proton + L-histidine -> Carbon dioxide + Histamine  (cytosol)
   Genes: WP_001005579.1 or BAE65_RS22275

12. L-histidinol:NAD+ oxidoreductase
   L-Histidinol + Nicotinamide adenine dinucleotide <-> proton + L-Histidinal + Nicotinamide adenine dinucleotide - reduced  (cytosol)
   Genes: (BAE65_RS11320 or WP_001386882.1) or (WP_001386882.1 or BAE65_RS11320)

13. L-histidinal:NAD+ oxidoreductase
   Water + L-Histidinal + Nicotinamide adenine dinucleotide -> 2 proton + L-histidine + Nicotinamide adenine dinucleotide - reduced  (cytosol)
   Genes: (BAE65_RS11320 or WP_001386882.1) or (WP_001386882.1 or BAE65_RS11320)

14. Imidazole Acetaldeyde Dehydrogenase, EC 1.2.1.3
   Water + imidazole-4-acetaldehyde + Nicotinamide adenine dinucleotide -> 2 proton + imidazol-4-ylacetate + Nicotinamide adenine dinucleotide - reduced  (cytosol)
   Genes: WP_000153502.1 or WP_001075711.1 or WP_000183978.1 or WP_000115944.1

15. iad[c] amidohydrolase, EC 3.5.1.4
   Water + Indole-3-acetamide -> indole-3-acetate + Ammonium  (cytosol)
   Genes: BAE65_RS00010

16. N-Formyl-L-aspartate amidohydrolase
   Water + N-Formyl-L-aspartate <-> L-aspartate + Formate  (cytosol)
   Genes: BAE65_RS09530

Genes: 1240764.3.2255_1.peg, BAE65_RS22530, WP_001005579.1, BAE65_RS22275, 1240764.3.2256_15.peg, BAE65_RS11320, WP_001386882.1, 1240764.3.2258_11_8.peg, 1240764.3.2257_9.peg, 1240764.3.2259_7.peg, WP_000153502.1, WP_001075711.1, WP_000183978.1, WP_000115944.1, BAE65_RS00010, BAE65_RS09530, 1240764.3.2262_5_4.peg, 1240764.3.2260_6.peg